A KEGG organism pathway
Organism: Pantoea ananatis AJ13355 (Prokaryotes > Bacteria > Enterobacteria > Pantoea) (part 9 of 9)
Projected from a reference pathway through KEGG orthologs, so not all of it need apply to this organism.

## Further reactions
  (S)-Lactaldehyde <=> (S)-Lactate. (S)-Lactaldehyde + NAD+ + H2O <=> (S)-Lactate + NADH + H+ (R01446, EC 1.2.1.22). Catalysed by lactaldehyde dehydrogenase / glycolaldehyde dehydrogenase: aldA.
  (S)-Lactaldehyde <=> Methylglyoxal. (S)-Lactaldehyde + NAD+ <=> Methylglyoxal + NADH + H+ (R10715, EC 1.1.1.6). Catalysed by glycerol dehydrogenase: dhaD, gldA.
  Arachidonate <=> Phosphatidylcholine. Phosphatidylcholine + H2O <=> 1-Acyl-sn-glycero-3-phosphocholine + Arachidonate (R01317, EC 3.1.1.4). Catalysed by phospholipase A1/A2: pldA.
  Nicotinamide-beta-riboside <=> Nicotinamide. Nicotinamide-beta-riboside + Orthophosphate <=> Nicotinamide + alpha-D-Ribose 1-phosphate (R02294, EC 2.4.2.1). Catalysed by purine-nucleoside phosphorylase: deoD.
  Nicotinamide-beta-riboside <=> Nicotinamide D-ribonucleotide. Nicotinamide D-ribonucleotide + H2O <=> Nicotinamide-beta-riboside + Orthophosphate (R02323, EC 3.1.3.5). Catalysed by 5'-nucleotidase: nagD; 5'/3'-nucleotidase: surE; 5'-nucleotidase / UDP-sugar diphosphatase: ushA.
  Nicotinamide D-ribonucleotide <=> NAD+. NAD+ + H2O <=> AMP + Nicotinamide D-ribonucleotide (R00103, EC 3.6.1.22, 3.6.1.9). Catalysed by NAD+ diphosphatase: nudC; nucleoside triphosphate diphosphatase: mazG.
  Nicotinamide D-ribonucleotide <=> NAD+. ATP + Nicotinamide D-ribonucleotide <=> Diphosphate + NAD+ (R00137, EC 2.7.7.1, 2.7.7.18). Catalysed by nicotinate-nucleotide adenylyltransferase: nadD; HTH-type transcriptional regulator, transcriptional repressor of NAD biosynthesis genes: nadR.
  Nicotinamide D-ribonucleotide <=> Nicotinate D-ribonucleotide. Nicotinamide D-ribonucleotide + H2O <=> Nicotinate D-ribonucleotide + Ammonia (R02322, EC 3.5.1.42). Catalysed by nicotinamide-nucleotide amidase: ygaD (PAJ_2310).
  Nicotinamide-beta-riboside <=> Nicotinamide D-ribonucleotide. ATP + Nicotinamide-beta-riboside <=> ADP + Nicotinamide D-ribonucleotide (R02324, EC 2.7.1.22). Catalysed by HTH-type transcriptional regulator, transcriptional repressor of NAD biosynthesis genes: nadR.
  L-Rhamnose <=> L-Rhamnulose (R02437, EC 5.3.1.14). Catalysed by L-rhamnose isomerase: rhaA (PAJ_1735).
  L-Rhamnulose <=> L-Rhamnulose 1-phosphate. ATP + L-Rhamnulose <=> ADP + L-Rhamnulose 1-phosphate (R03014, EC 2.7.1.5). Catalysed by rhamnulokinase: rhaB.
  L-Rhamnulose 1-phosphate <=> Glycerone phosphate. L-Rhamnulose 1-phosphate <=> Glycerone phosphate + (S)-Lactaldehyde (R02263, EC 4.1.2.19). Catalysed by rhamnulose-1-phosphate aldolase: rhaD.
  Deoxycytidine <=> Deoxyuridine. Deoxycytidine + H2O <=> Deoxyuridine + Ammonia (R02485, EC 3.5.4.5). Catalysed by cytidine deaminase: cdd.
  Deoxyuridine <=> dUMP. ATP + Deoxyuridine <=> ADP + dUMP (R02099, EC 2.7.1.21). Catalysed by thymidine kinase: tdk.
  Deoxyuridine <=> dUMP. dUMP + H2O <=> Deoxyuridine + Orthophosphate (R02102, EC 3.1.3.5, 3.1.3.89, 3.1.3.-). Catalysed by 5'-nucleotidase: nagD; 5'/3'-nucleotidase: surE; 5'-deoxynucleotidase: yfbR; pyrimidine 5'-nucleotidase: yjjG; 5'-nucleotidase / UDP-sugar diphosphatase: ushA.
  Deoxyuridine <=> Uracil. Deoxyuridine + Orthophosphate <=> Uracil + 2-Deoxy-D-ribose 1-phosphate (R02484, EC 2.4.2.3, 2.4.2.4, 2.4.2.1). Catalysed by uridine phosphorylase: udp; thymidine phosphorylase: deoA; purine-nucleoside phosphorylase: deoD.
  (R)-Lactaldehyde <=> Methylglyoxal. (R)-Lactaldehyde + NAD+ <=> Methylglyoxal + NADH + H+ (R02527, EC 1.1.1.79). Catalysed by glyoxylate/hydroxypyruvate reductase: ycdW.
  (R)-S-Lactoylglutathione <=> Methylglyoxal. (R)-S-Lactoylglutathione <=> Glutathione + Methylglyoxal (R02530, EC 4.4.1.5). Catalysed by lactoylglutathione lyase: gloA (PAJ_1081).
  Mannitol <=> D-Mannitol 1-phosphate. Protein N(pi)-phospho-L-histidine + Mannitol <=> Protein histidine + D-Mannitol 1-phosphate (R02704, EC 2.7.1.197). Catalysed by mannitol PTS system EIICBA or EIICB component: mtlA (PAJ_3274).
  beta-D-Fructose 6-phosphate <=> alpha-D-Glucose 6-phosphate. alpha-D-Glucose 6-phosphate <=> beta-D-Fructose 6-phosphate (R02740, EC 5.3.1.9). Catalysed by glucose-6-phosphate isomerase: pgi.
  2-Deoxy-D-ribose 1-phosphate <=> 2-Deoxy-D-ribose 5-phosphate (R02749, EC 5.4.2.7). Catalysed by phosphopentomutase: deoB.
  2-Deoxy-D-ribose 5-phosphate <=> D-Glyceraldehyde 3-phosphate. 2-Deoxy-D-ribose 5-phosphate <=> D-Glyceraldehyde 3-phosphate + Acetaldehyde (R01066, EC 4.1.2.4). Catalysed by deoxyribose-phosphate aldolase: deoC (PAJ_2548).
  2-Deoxy-D-ribose 5-phosphate <=> Deoxyribose. 2-Deoxy-D-ribose 5-phosphate + ADP <=> Deoxyribose + ATP (R02750, EC 2.7.1.15, 2.7.1.229). Catalysed by ribokinase: rbsK; deoxyribokinase: rbkS (PAJ_3767).
  3-Oxoacyl-[acyl-carrier protein] <=> (3R)-3-Hydroxyacyl-[acyl-carrier protein]. (3R)-3-Hydroxyacyl-[acyl-carrier protein] + NADP+ <=> 3-Oxoacyl-[acyl-carrier protein] + NADPH + H+ (R02767, EC 1.1.1.100). Catalysed by 3-oxoacyl-[acyl-carrier protein] reductase: fabG.
  (3R)-3-Hydroxyacyl-[acyl-carrier protein] <=> trans-2,3-Dehydroacyl-[acyl-carrier protein]. (3R)-3-Hydroxyacyl-[acyl-carrier protein] <=> trans-2,3-Dehydroacyl-[acyl-carrier protein] + H2O (R10208, EC 4.2.1.59). Catalysed by 3-hydroxyacyl-[acyl-carrier protein] dehydratase / trans-2-decenoyl-[acyl-carrier protein] isomerase: fabA; 3-hydroxyacyl-[acyl-carrier-protein] dehydratase: fabZ.
  UDP-N-acetylmuramoyl-L-alanine <=> UDP-N-acetylmuramoyl-L-alanyl-D-glutamate. ATP + UDP-N-acetylmuramoyl-L-alanine + D-Glutamate <=> ADP + Orthophosphate + UDP-N-acetylmuramoyl-L-alanyl-D-glutamate (R02783, EC 6.3.2.9). Catalysed by UDP-N-acetylmuramoylalanine--D-glutamate ligase: murD (PAJ_0064).
  UDP-N-acetylmuramoyl-L-alanyl-gamma-D-glutamyl-L-lysine <=> UDPMurNAc(oyl-L-Ala-D-gamma-Glu-L-Lys-D-Ala-D-Ala). ATP + UDP-N-acetylmuramoyl-L-alanyl-gamma-D-glutamyl-L-lysine + D-Alanyl-D-alanine <=> ADP + Orthophosphate + UDPMurNAc(oyl-L-Ala-D-gamma-Glu-L-Lys-D-Ala-D-Ala) (R04573, EC 6.3.2.10). Catalysed by UDP-N-acetylmuramoyl-tripeptide--D-alanyl-D-alanine ligase: murF.
  UDPMurNAc(oyl-L-Ala-D-gamma-Glu-L-Lys-D-Ala-D-Ala) <=> MurAc(oyl-L-Ala-D-gamma-Glu-L-Lys-D-Ala-D-Ala)-diphospho-undecaprenol. UDPMurNAc(oyl-L-Ala-D-gamma-Glu-L-Lys-D-Ala-D-Ala) + di-trans,poly-cis-Undecaprenyl phosphate <=> UMP + MurAc(oyl-L-Ala-D-gamma-Glu-L-Lys-D-Ala-D-Ala)-diphospho-undecaprenol (R05629, EC 2.7.8.13). Catalysed by phospho-N-acetylmuramoyl-pentapeptide-transferase: mraY.
  MurAc(oyl-L-Ala-D-gamma-Glu-L-Lys-D-Ala-D-Ala)-diphospho-undecaprenol <=> Undecaprenyl-diphospho-N-acetylmuramoyl-(N-acetylglucosamine)-L-alanyl-gamma-D-glutamyl-L-lysyl-D-alanyl-D-alanine. MurAc(oyl-L-Ala-D-gamma-Glu-L-Lys-D-Ala-D-Ala)-diphospho-undecaprenol + UDP-N-acetyl-alpha-D-glucosamine <=> Undecaprenyl-diphospho-N-acetylmuramoyl-(N-acetylglucosamine)-L-alanyl-gamma-D-glutamyl-L-lysyl-D-alanyl-D-alanine + UDP (R05662, EC 2.4.1.227). Catalysed by UDP-N-acetylglucosamine--N-acetylmuramyl-(pentapeptide) pyrophosphoryl-undecaprenol N-acetylglucosamine transferase: murG.
  XTP <=> Xanthosine 5'-phosphate. XTP + H2O <=> Xanthosine 5'-phosphate + Diphosphate (R02720, EC 3.6.1.66). Catalysed by XTP/dITP diphosphohydrolase: yggV, PAJ_p0049.
  Pantetheine <=> Pantetheine 4'-phosphate. ATP + Pantetheine <=> ADP + Pantetheine 4'-phosphate (R02971, EC 2.7.1.33). Catalysed by type I pantothenate kinase: coaA.
  UDP-N-acetylmuramoyl-L-alanine <=> UDP-N-acetylmuramate. ATP + UDP-N-acetylmuramate + L-Alanine <=> ADP + Orthophosphate + UDP-N-acetylmuramoyl-L-alanine (R03193, EC 6.3.2.8). Catalysed by UDP-N-acetylmuramate--alanine ligase: murC (PAJ_0067).
  O-Acetyl-L-homoserine <=> L-Cystathionine. O-Acetyl-L-homoserine + L-Cysteine <=> L-Cystathionine + Acetate (R03217, EC 2.5.1.48). Catalysed by cystathionine gamma-synthase: metB.
  4-Trimethylammoniobutanal <=> 4-Trimethylammoniobutanoate. 4-Trimethylammoniobutanal + NAD+ + H2O <=> 4-Trimethylammoniobutanoate + NADH + H+ (R03283, EC 1.2.1.3). Catalysed by aldehyde dehydrogenase (NAD+): aldA, betB.
  2-Carboxy-2,5-dihydro-5-oxofuran-2-acetate <=> 3-Carboxy-cis,cis-muconate (R03307, EC 5.5.1.2). Catalysed by 3-carboxy-cis,cis-muconate cycloisomerase: pcaB (PAJ_2592).
  3-Carboxy-cis,cis-muconate <=> 3,4-Dihydroxybenzoate. 3,4-Dihydroxybenzoate + Oxygen <=> 3-Carboxy-cis,cis-muconate (R01631, EC 1.13.11.3). Catalysed by protocatechuate 3,4-dioxygenase, alpha subunit: pcaG (PAJ_2589); protocatechuate 3,4-dioxygenase, beta subunit: pcaH (PAJ_2588).
  L-Hydroxylysine <=> 5-Phosphooxy-L-lysine. GTP + L-Hydroxylysine <=> GDP + 5-Phosphooxy-L-lysine (R03378, EC 2.7.1.81). Catalysed by hydroxylysine kinase: PAJ_1149.
  2-Carboxy-2,5-dihydro-5-oxofuran-2-acetate <=> 2-Oxo-2,3-dihydrofuran-5-acetate. 2-Carboxy-2,5-dihydro-5-oxofuran-2-acetate <=> 2-Oxo-2,3-dihydrofuran-5-acetate + CO2 (R03470, EC 4.1.1.44). Catalysed by 4-carboxymuconolactone decarboxylase: PAJ_p0204; 3-oxoadipate enol-lactonase / 4-carboxymuconolactone decarboxylase: catD.
  2',3'-Cyclic AMP <=> 3'-AMP. 2',3'-Cyclic AMP + H2O <=> 3'-AMP (R03537, EC 3.1.4.16). Catalysed by 2',3'-cyclic-nucleotide 2'-phosphodiesterase / 3'-nucleotidase: cpdB (PAJ_2745).
  3'-AMP <=> Adenosine. 3'-AMP + H2O <=> Adenosine + Orthophosphate (R01562, EC 3.1.3.6). Catalysed by 2',3'-cyclic-nucleotide 2'-phosphodiesterase / 3'-nucleotidase: cpdB; 5'/3'-nucleotidase: surE.
  2',3'-Cyclic UMP <=> 3'-UMP. 2',3'-Cyclic UMP + H2O <=> 3'-UMP (R03538, EC 3.1.4.16). Catalysed by 2',3'-cyclic-nucleotide 2'-phosphodiesterase / 3'-nucleotidase: cpdB.
  3'-UMP <=> Uridine. 3'-UMP + H2O <=> Uridine + Orthophosphate (R01877, EC 3.1.3.6). Catalysed by 2',3'-cyclic-nucleotide 2'-phosphodiesterase / 3'-nucleotidase: cpdB; 5'/3'-nucleotidase: surE.
  Carbamate <=> Carbamoyl phosphate. ATP + Carbamate <=> ADP + Carbamoyl phosphate (R01395, EC 6.3.5.5). Catalysed by carbamoyl-phosphate synthase large subunit: carB; carbamoyl-phosphate synthase small subunit: carA.
  D-Allose <=> D-Allose 6-phosphate. ATP + D-Allose <=> ADP + D-Allose 6-phosphate (R03576, EC 2.7.1.55). Catalysed by allose kinase: alsK (PAJ_2079).
  D-Allulose 6-phosphate <=> D-Fructose 6-phosphate (R09031, EC 5.1.3.-). Catalysed by D-allulose-6-phosphate 3-epimerase: alsE (PAJ_2078).
  L-Selenocysteine <=> L-Alanine + Hydrogen selenide. L-Selenocysteine + Reduced acceptor <=> Hydrogen selenide + L-Alanine + Acceptor (R03599, EC 4.4.1.16). Catalysed by cysteine desulfurase / selenocysteine lyase: sufS (PAJ_1065).
  Selenophosphoric acid <=> L-Selenocysteinyl-tRNA(Sec). L-Seryl-tRNA(Sec) + Selenophosphoric acid <=> L-Selenocysteinyl-tRNA(Sec) + Orthophosphate (R08219, EC 2.9.1.1). Catalysed by L-seryl-tRNA(Ser) seleniumtransferase: selA (PAJ_2715).
  Linoleate <=> Phosphatidylcholine. Phosphatidylcholine + H2O <=> 1-Acyl-sn-glycero-3-phosphocholine + Linoleate (R07064, EC 3.1.1.4). Catalysed by phospholipase A1/A2: pldA.
  Glutaminyl-tRNA <=> L-Glutamine. ATP + L-Glutamine + tRNA(Gln) <=> AMP + Diphosphate + Glutaminyl-tRNA (R03652, EC 6.1.1.18). Catalysed by glutaminyl-tRNA synthetase: glnS (PAJ_0470).
  Phylloquinone <=> Phylloquinol. Phylloquinone + NADH + H+ <=> Phylloquinol + NAD+ (R03816, EC 1.6.5.2). Catalysed by NAD(P)H dehydrogenase (quinone): nqo2; NAD(P)H dehydrogenase (quinone): wrbA; NAD(P)H dehydrogenase (quinone): ytfG.
  Glutaminyl-tRNA <=> L-Glutamyl-tRNA(Gln). Glutaminyl-tRNA + L-Glutamate + Orthophosphate + ADP <=> L-Glutamyl-tRNA(Gln) + L-Glutamine + ATP + H2O (R03905, EC 6.3.5.7). Catalysed by aspartyl-tRNA(Asn)/glutamyl-tRNA(Gln) amidotransferase subunit A: PAJ_0925, PAJ_1269.
  2',3'-Cyclic CMP <=> 3'-CMP. 2',3'-Cyclic CMP + H2O <=> 3'-CMP (R03929, EC 3.1.4.16). Catalysed by 2',3'-cyclic-nucleotide 2'-phosphodiesterase / 3'-nucleotidase: cpdB.
  3'-CMP <=> Cytidine. 3'-CMP + H2O <=> Cytidine + Orthophosphate (R02370, EC 3.1.3.6). Catalysed by 2',3'-cyclic-nucleotide 2'-phosphodiesterase / 3'-nucleotidase: cpdB; 5'/3'-nucleotidase: surE.
  3-Hydroxyisovaleryl-CoA <=> 3-Methylcrotonyl-CoA. 3-Hydroxyisovaleryl-CoA <=> 3-Methylcrotonyl-CoA + H2O (R04137, EC 4.2.1.17). Catalysed by 3-hydroxyacyl-CoA dehydrogenase / enoyl-CoA hydratase / 3-hydroxybutyryl-CoA epimerase: fadJ; 3-hydroxyacyl-CoA dehydrogenase / enoyl-CoA hydratase / 3-hydroxybutyryl-CoA epimerase / enoyl-CoA isomerase: fadB.
  Globoside <=> alpha-D-Galactosyl-(1->4)-beta-D-galactosyl-(1->4)-beta-D-glucosyl-(1<->1)-ceramide. alpha-D-Galactosyl-(1->4)-beta-D-galactosyl-(1->4)-beta-D-glucosyl-(1<->1)-ceramide + N-Acetyl-D-galactosamine <=> Globoside + H2O (R04184, EC 3.2.1.52). Catalysed by hexosaminidase: nahA.
  alpha-D-Galactosyl-(1->4)-beta-D-galactosyl-(1->4)-beta-D-glucosyl-(1<->1)-ceramide <=> Lactosylceramide. alpha-D-Galactosyl-(1->4)-beta-D-galactosyl-(1->4)-beta-D-glucosyl-(1<->1)-ceramide + H2O <=> D-Galactose + Lactosylceramide (R03618, EC 3.2.1.22). Catalysed by alpha-galactosidase: melA.
  (2S,3S)-3-Hydroxy-2-methylbutanoyl-CoA <=> 2-Methylacetoacetyl-CoA. (2S,3S)-3-Hydroxy-2-methylbutanoyl-CoA + NAD+ <=> 2-Methylacetoacetyl-CoA + NADH + H+ (R04203, EC 1.1.1.35). Catalysed by 3-hydroxyacyl-CoA dehydrogenase / enoyl-CoA hydratase / 3-hydroxybutyryl-CoA epimerase: fadJ; 3-hydroxyacyl-CoA dehydrogenase / enoyl-CoA hydratase / 3-hydroxybutyryl-CoA epimerase / enoyl-CoA isomerase: fadB.
  (2S,3S)-3-Hydroxy-2-methylbutanoyl-CoA <=> 2-Methylbut-2-enoyl-CoA. (2S,3S)-3-Hydroxy-2-methylbutanoyl-CoA <=> 2-Methylbut-2-enoyl-CoA + H2O (R04204, EC 4.2.1.17). Catalysed by 3-hydroxyacyl-CoA dehydrogenase / enoyl-CoA hydratase / 3-hydroxybutyryl-CoA epimerase: fadJ; 3-hydroxyacyl-CoA dehydrogenase / enoyl-CoA hydratase / 3-hydroxybutyryl-CoA epimerase / enoyl-CoA isomerase: fadB.
  N-Acetyl-D-galactosaminyl-(N-acetylneuraminyl)-D-galactosyl-D-glucosylceramide <=> GM3. N-Acetyl-D-galactosaminyl-(N-acetylneuraminyl)-D-galactosyl-D-glucosylceramide + H2O <=> GM3 + N-Acetyl-D-galactosamine (R04586, EC 3.2.1.52). Catalysed by hexosaminidase: nahA.
  5-Hydroxyindoleacetaldehyde <=> 5-Hydroxyindoleacetate. 5-Hydroxyindoleacetaldehyde + NAD+ + H2O <=> 5-Hydroxyindoleacetate + H+ + NADH (R04903, EC 1.2.1.3). Catalysed by aldehyde dehydrogenase (NAD+): aldA, betB.
  L-Selenocysteine <=> L-Selenocystathionine. O-Phosphorylhomoserine + L-Selenocysteine <=> L-Selenocystathionine + Orthophosphate (R04944, EC 2.5.1.48). Catalysed by cystathionine gamma-synthase: metB.
  L-Selenocystathionine <=> Selenohomocysteine. L-Selenocystathionine + H2O <=> Selenohomocysteine + Ammonia + Pyruvate (R04941, EC 4.4.1.13). Catalysed by cysteine-S-conjugate beta-lyase: metC; cysteine-S-conjugate beta-lyase: patB.
  Selenohomocysteine <=> L-Selenomethionine. Selenohomocysteine + 5-Methyltetrahydropteroyltri-L-glutamate <=> L-Selenomethionine + Tetrahydropteroyltri-L-glutamate (R09365, EC 2.1.1.13, 2.1.1.14). Catalysed by 5-methyltetrahydrofolate--homocysteine methyltransferase: metH; 5-methyltetrahydropteroyltriglutamate--homocysteine methyltransferase: metE.
  L-Selenomethionine <=> Methaneselenol. L-Selenomethionine + H2O <=> Methaneselenol + Ammonia + 2-Oxobutanoate (R04770, EC 4.4.1.11). Catalysed by methionine-gamma-lyase: mdeA.
  L-Selenomethionine <=> Selenomethionyl-tRNA(Met). ATP + L-Selenomethionine + tRNA(Met) <=> AMP + Diphosphate + Selenomethionyl-tRNA(Met) (R04773, EC 6.1.1.10). Catalysed by methionyl-tRNA synthetase: metG (PAJ_1827).
  L-Selenocysteine <=> L-Selenocystathionine. O-Succinyl-L-homoserine + L-Selenocysteine <=> L-Selenocystathionine + Succinate (R04946, EC 2.5.1.48). Catalysed by cystathionine gamma-synthase: metB.
  GA2 <=> Lactosylceramide. GA2 + H2O <=> Lactosylceramide + N-Acetyl-D-galactosamine (R03492, EC 3.2.1.52). Catalysed by hexosaminidase: nahA.
  2',3'-Cyclic GMP <=> Guanosine 3'-phosphate. 2',3'-Cyclic GMP + H2O <=> Guanosine 3'-phosphate (R05135, EC 3.1.4.16). Catalysed by 2',3'-cyclic-nucleotide 2'-phosphodiesterase / 3'-nucleotidase: cpdB.
  Guanosine 3'-phosphate <=> Guanosine. Guanosine 3'-phosphate + H2O <=> Guanosine + Orthophosphate (R02148, EC 3.1.3.6). Catalysed by 2',3'-cyclic-nucleotide 2'-phosphodiesterase / 3'-nucleotidase: cpdB; 5'/3'-nucleotidase: surE.
  trans-3-Chloroacrylic acid <=> trans-3-Chloroallyl aldehyde. trans-3-Chloroallyl aldehyde + H2O <=> trans-3-Chloroacrylic acid + 2 H+ (R05237, EC 1.2.1.3). Catalysed by aldehyde dehydrogenase (NAD+): aldA, betB.
  trans-3-Chloroallyl aldehyde <=> trans-3-Chloro-2-propene-1-ol. trans-3-Chloro-2-propene-1-ol + NAD+ <=> trans-3-Chloroallyl aldehyde + NADH + H+ (R05233, EC 1.1.1.1). Catalysed by alcohol dehydrogenase: PAJ_1939, yphC; S-(hydroxymethyl)glutathione dehydrogenase / alcohol dehydrogenase: adhC; acetaldehyde dehydrogenase / alcohol dehydrogenase: adhE; alcohol dehydrogenase, propanol-preferring: adhP.
  cis-3-Chloroacrylic acid <=> cis-3-Chloroallyl aldehyde. cis-3-Chloroallyl aldehyde + H2O <=> cis-3-Chloroacrylic acid + 2 H+ (R05238, EC 1.2.1.3). Catalysed by aldehyde dehydrogenase (NAD+): aldA, betB.
  cis-3-Chloroallyl aldehyde <=> cis-3-Chloro-2-propene-1-ol. cis-3-Chloro-2-propene-1-ol + NAD+ <=> cis-3-Chloroallyl aldehyde + NADH + H+ (R05234, EC 1.1.1.1). Catalysed by alcohol dehydrogenase: PAJ_1939, yphC; S-(hydroxymethyl)glutathione dehydrogenase / alcohol dehydrogenase: adhC; acetaldehyde dehydrogenase / alcohol dehydrogenase: adhE; alcohol dehydrogenase, propanol-preferring: adhP.
  Chloroacetic acid <=> Chloroacetaldehyde. Chloroacetaldehyde + NAD+ + H2O <=> Chloroacetic acid + NADH + H+ (R05286, EC 1.2.1.3). Catalysed by aldehyde dehydrogenase (NAD+): aldA, betB.
  cis-2-Chloro-4-carboxymethylenebut-2-en-1,4-olide <=> 2-Chloromaleylacetate. cis-2-Chloro-4-carboxymethylenebut-2-en-1,4-olide + H2O <=> 2-Chloromaleylacetate (R05511, EC 3.1.1.45). Catalysed by carboxymethylenebutenolidase: ysgA.
  Biuret <=> Urea-1-carboxylate. Biuret + H2O <=> Urea-1-carboxylate + Ammonia (R05563, EC 3.5.1.84). Catalysed by biuret amidohydrolase: ycdL (PAJ_1702).
  D-Arabitol <=> D-Xylulose. D-Arabitol + NAD+ <=> D-Xylulose + NADH + H+ (R05604, EC 1.1.1.11). Catalysed by D-arabinitol 4-dehydrogenase: dalD.
  D-Galactarate <=> 5-Dehydro-4-deoxy-D-glucarate. D-Galactarate <=> 5-Dehydro-4-deoxy-D-glucarate + H2O (R05608, EC 4.2.1.42). Catalysed by galactarate dehydratase: garD (PAJ_2361); L-talarate/galactarate dehydratase: mdlA (PAJ_0583).
  Reduced riboflavin <=> Riboflavin. Reduced riboflavin + NADP+ <=> Riboflavin + NADPH + H+ (R05707, EC 1.5.1.41). Catalysed by NAD(P)H-flavin reductase: fre.
  L-Allothreonine <=> Glycine. L-Allothreonine <=> Glycine + Acetaldehyde (R06171, EC 4.1.2.48). Catalysed by threonine aldolase: ltaE.
  (R,R)-Tartaric acid <=> 2-Hydroxy-3-oxosuccinate. (R,R)-Tartaric acid + NAD+ <=> 2-Hydroxy-3-oxosuccinate + NADH + H+ (R06180, EC 1.1.1.93). Catalysed by tartrate dehydrogenase/decarboxylase / D-malate dehydrogenase: yeaU.
  1-(1-Alkenyl)-sn-glycero-3-phosphoethanolamine <=> O-1-Alk-1-enyl-2-acyl-sn-glycero-3-phosphoethanolamine. O-1-Alk-1-enyl-2-acyl-sn-glycero-3-phosphoethanolamine + H2O <=> 1-(1-Alkenyl)-sn-glycero-3-phosphoethanolamine + Carboxylate (R07379, EC 3.1.1.4). Catalysed by phospholipase A1/A2: pldA.
  (R)-Lipoate <=> Lipoyl-AMP. ATP + (R)-Lipoate <=> Diphosphate + Lipoyl-AMP (R07770, EC 6.3.1.20). Catalysed by lipoate---protein ligase: lplA.
  4-Fluoromuconolactone <=> 2-Maleylacetate. 4-Fluoromuconolactone + H2O <=> 2-Maleylacetate + Hydrofluoric acid (R08121, EC 3.1.1.45). Catalysed by carboxymethylenebutenolidase: ysgA.
  Ethanol <=> Acetaldehyde. Ethanol + Ubiquinone <=> Acetaldehyde + Ubiquinol (R09479, EC 1.1.5.5). Catalysed by alcohol dehydrogenase (quinone), cytochrome c subunit: adhB.
  Reduced riboflavin <=> Riboflavin. Reduced riboflavin + NAD+ <=> Riboflavin + NADH + H+ (R09750, EC 1.5.1.41). Catalysed by NAD(P)H-flavin reductase: fre.
  1D-chiro-Inositol <=> 1-Keto-D-chiro-inositol. 1D-chiro-Inositol + NAD+ <=> 1-Keto-D-chiro-inositol + NADH + H+ (R09951, EC 1.1.1.369). Catalysed by myo-inositol 2-dehydrogenase / D-chiro-inositol 1-dehydrogenase: idh.
  1-Keto-D-chiro-inositol <=> 2,4,6/3,5-Pentahydroxycyclohexanone (R09952, EC 5.3.99.11). Catalysed by 2-keto-myo-inositol isomerase: PAJ_2487.
  Linamarin <=> Acetone cyanohydrin. Linamarin + H2O <=> Acetone cyanohydrin + beta-D-Glucose (R10040, EC 3.2.1.21). Catalysed by beta-glucosidase: bglX.
  Biotin sulfoxide <=> Biotin. Biotin sulfoxide + NADPH + H+ <=> Biotin + NADP+ + H2O (R10127, EC 1.-.-.-). Catalysed by biotin/methionine sulfoxide reductase: bisC (PAJ_3625).
  Propane-1,2-diol <=> Hydroxyacetone. Propane-1,2-diol + NAD+ <=> Hydroxyacetone + NADH + H+ (R10717, EC 1.1.1.6). Catalysed by glycerol dehydrogenase: dhaD, gldA.
  L-Allothreonine <=> L-2-Amino-3-oxobutanoic acid. L-Allothreonine + NADP+ <=> L-2-Amino-3-oxobutanoic acid + NADPH + H+ (R10851, EC 1.1.1.381). Catalysed by 3-hydroxy acid dehydrogenase / malonic semialdehyde reductase: ydfG.
  (S)-2-Aminobutanoate <=> 2-Oxobutanoate. (S)-2-Aminobutanoate + 2-Oxoglutarate <=> 2-Oxobutanoate + L-Glutamate (R10991, EC 2.6.1.42). Catalysed by branched-chain amino acid aminotransferase: ilvE.
  (S)-2-Aminobutanoate <=> gamma-L-Glutamyl-L-2-aminobutyrate. ATP + L-Glutamate + (S)-2-Aminobutanoate <=> ADP + Orthophosphate + gamma-L-Glutamyl-L-2-aminobutyrate (R10993, EC 6.3.2.2). Catalysed by glutamate---cysteine ligase: gshA.
  gamma-L-Glutamyl-L-2-aminobutyrate <=> Ophthalmate. ATP + gamma-L-Glutamyl-L-2-aminobutyrate + Glycine <=> ADP + Orthophosphate + Ophthalmate (R10994, EC 6.3.2.3). Catalysed by glutathione synthase: gshB.
  (R)-Lipoate <=> Enzyme N6-(lipoyl)lysine. ATP + (R)-Lipoate + [Lipoyl-carrier protein]-L-lysine <=> Protein N6-(lipoyl)lysine + AMP + Diphosphate (R11143, EC 6.3.1.20). Catalysed by lipoate---protein ligase: lplA.
  Oxamate <=> Oxalate. Oxamate + H2O <=> Oxalate + Ammonia (R11617, EC 3.5.1.126). Catalysed by oxamate amidohydrolase: ggt (PAJ_0193).
  H. pylori KDO2-lipid IVA <=> Stearoyl-KDO2-lipid IVA. Octadecanoyl-[acyl-carrier protein] + H. pylori KDO2-lipid IVA <=> Stearoyl-KDO2-lipid IVA + Acyl-carrier protein (R12193, EC 2.3.1.-). Catalysed by Kdo2-lipid IVA lauroyltransferase/acyltransferase: htrB.
  Acyl-[acyl-carrier protein] <=> Acyl phosphate. Acyl-[acyl-carrier protein] + Orthophosphate <=> Acyl phosphate + Acyl-carrier protein (R12240, EC 2.3.1.274). Catalysed by phosphate acyltransferase: plsX (PAJ_0826).
  (R)-Lipoate <=> Lipoylprotein. ATP + (R)-Lipoate + Glycine cleavage system H <=> Lipoylprotein + AMP + Diphosphate (R12433, EC 6.3.1.20). Catalysed by lipoate---protein ligase: lplA.
  Dihydrolipoate <=> Dihydrolipoyl-AMP. ATP + Dihydrolipoate <=> Dihydrolipoyl-AMP + Diphosphate (R12434). Catalysed by lipoate---protein ligase: lplA.
  Daidzin <=> Daidzein. Daidzin + H2O <=> Daidzein + beta-D-Glucose (R13051, EC 3.2.1.21). Catalysed by beta-glucosidase: bglX.
  Acyl-[acyl-carrier protein] + Malonyl-[acyl-carrier protein] <=> 3-Oxoacyl-[acyl-carrier protein] + CO2 + Acyl-carrier protein (R02768, EC 2.3.1.179, 2.3.1.41). Catalysed by 3-oxoacyl-[acyl-carrier-protein] synthase I: fabB, fabF; 3-oxoacyl-[acyl-carrier-protein] synthase II: fabF.

## Other genes on the map
  ybgT (PAJ_0503): hypothetical protein YbgT [K00424; EC 7.1.1.7]
  atpB (PAJ_3185): ATP synthase a chain AtpB [K02108]
  atpF (PAJ_3187): ATP synthase B chain AtpF [K02109]
  atpE (PAJ_3186): ATP synthase C chain AtpE [K02110]
  atpA (PAJ_3189): ATP synthase alpha chain AtpA [K02111; EC 7.1.2.2, 7.2.2.1]
  atpD (PAJ_3192): ATP synthase beta chain AtpD [K02112; EC 7.1.2.2, 7.2.2.1]
  atpH (PAJ_3188): ATP synthase delta chain AtpH [K02113]
  atpC (PAJ_3193): ATP synthase epsilon chain AtpC [K02114]
  atpG (PAJ_3191): ATP synthase gamma chain AtpG [K02115]
  cyoC (PAJ_0315): cytochrome o ubiquinol oxidase subunit III CyoC [K02299]
  cyoD (PAJ_0314): cytochrome o ubiquinol oxidase protein CyoD [K02300]
  nagB (PAJ_0468): glucosamine-6-phosphate deaminase [K02564; EC 3.5.99.6]
  rfaC (PAJ_3106): lipopolysaccharide heptosyltransferase I [K02841; EC 2.4.99.23]
  rfaF (PAJ_3105): lipopolysaccharide heptosyltransferase II [K02843; EC 2.4.99.24]
  rfaG (PAJ_3115): UDP-glucose:(heptosyl)LPS alpha-1,3-glucosyltransferase [K02844; EC 2.4.1.-]
  rfaL (PAJ_3108): O-antigen ligase [K02847; EC 2.4.99.26]
  rfaQ (PAJ_3114): lipopolysaccharide heptosyltransferase III [K02849; EC 2.4.99.25]
  ftsI (PAJ_0060): peptidoglycan synthetase FtsI precursor [K03587; EC 3.4.16.4]
  ftsI (PAJ_3626): peptidoglycan synthetase FtsI precursor [K03587; EC 3.4.16.4]
  mtgA (PAJ_3568): monofunctional biosynthetic peptidoglycan transglycosylase MtgA [K03814; EC 2.4.99.28]
  ndh (PAJ_0845): NADH dehydrogenase Ndh [K03885; EC 1.6.5.9]
  mrcB (PAJ_0122): penicillin-binding protein 1B MrcB [K05365; EC 2.4.99.28, 3.4.16.4]
  mrcA (PAJ_2898): penicillin-binding protein 1A MrcA [K05366; EC 2.4.99.28, 3.4.16.4]
  pbpC (PAJ_2150): penicillin-binding protein 1C PbpC [K05367; EC 2.4.99.28]
  mrdA (PAJ_0445): penicillin-binding protein 2 MrdA [K05515; EC 3.4.16.4]
  mrdA (PAJ_2544): penicillin-binding protein 2 MrdA [K05515; EC 3.4.16.4]
  dacA (PAJ_0442): penicillin-binding protein 5 precursor DacA [K07258; EC 3.4.16.4]
  dacC (PAJ_0626): penicillin-binding protein 6 precursor DacC [K07258; EC 3.4.16.4]
  dacD (PAJ_1750): penicillin-binding protein 6B precursor DacD [K07258; EC 3.4.16.4]
  dacB (PAJ_3594): penicillin-binding protein 4 precursor DacB [K07259; EC 3.4.16.4, 3.4.21.-]
  yihQ (PAJ_2722): sulfoquinovosidase [K15922; EC 3.2.1.199]
  yhbT (PAJ_3615): 2-(all-trans-polyprenyl)phenol 6-hydroxylase (prephenate) accessory factor UbiT [K24843]

This pathway is Metabolic pathways - Pantoea ananatis AJ13355.
KEGG pathway paj01100

## Modules complete in this genome
  Valine/isoleucine biosynthesis, pyruvate => valine / 2-oxobutanoate => isoleucine (M00019)
  Serine biosynthesis, glycerate-3P => serine (M00020)
  Cysteine biosynthesis, serine => cysteine (M00021)
  Shikimate pathway, phosphoenolpyruvate + erythrose-4P => chorismate (M00022)
  Phenylalanine biosynthesis, chorismate => phenylpyruvate => phenylalanine (M00024)
  Tyrosine biosynthesis, chorismate => HPP => tyrosine (M00025)
  Riboflavin biosynthesis, plants and bacteria, GTP => riboflavin/FMN/FAD (M00125)
  Tetrahydrofolate biosynthesis, GTP => THF (M00126)
  C10-C20 isoprenoid biosynthesis, bacteria (M00364)
  Histidine biosynthesis, PRPP => histidine (M00026)
  Ornithine biosynthesis, glutamate => ornithine (M00028)
  De novo purine biosynthesis, PRPP + glutamine => IMP (M00048)
  Adenine ribonucleotide biosynthesis, IMP => ADP,ATP (M00049)
  Guanine ribonucleotide biosynthesis, IMP => GDP,GTP (M00050)
  De novo pyrimidine biosynthesis, glutamine (+ PRPP) => UMP (M00051)
  Pyrimidine ribonucleotide biosynthesis, UMP => UDP/UTP,CDP/CTP (M00052)
  Deoxyribonucleotide biosynthesis, ADP/GDP/CDP/UDP => dATP/dGTP/dCTP/dUTP (M00053)
  Methionine salvage pathway (M00034)
  beta-Oxidation, acyl-CoA synthesis (M00086)
  Polyamine biosynthesis, arginine => agmatine => putrescine => spermidine (M00133)
  KDO2-lipid A biosynthesis, Raetz pathway, LpxL-LpxM type (M00060)
  Glucuronate degradation, glucuronate => pyruvate + glyceraldehyde-3P (M00061)
  CMP-KDO biosynthesis, ribulose-5P => CMP-KDO (M00063)
  ADP-LDmanHep biosynthesis, sedoheptulose-7P => ADP-LDmanHep (M00064)
  Cytochrome bd ubiquinol oxidase (M00153)
  Histidine degradation, histidine => N-formiminoglutamate => glutamate (M00045)
  NADH:quinone oxidoreductase, prokaryotes (M00144)
  Succinate dehydrogenase, prokaryotes (M00149)
  Citrate cycle, first carbon oxidation, oxaloacetate => 2-oxoglutarate (M00010)
  Citrate cycle, second carbon oxidation, 2-oxoglutarate => oxaloacetate (M00011)
  Glyoxylate cycle (M00012)
  Glycolysis, core module involving three-carbon compounds (M00002)
  Gluconeogenesis, oxaloacetate => fructose-6P (M00003)
  Pentose phosphate pathway (Pentose phosphate cycle) (M00004)
  PRPP biosynthesis, ribose-5P => PRPP (M00005)
  Pentose phosphate pathway, oxidative phase, glucose-6P => ribulose-5P (M00006)
  Glycolysis (Embden-Meyerhof pathway), glucose => pyruvate (M00001)
  NAD biosynthesis, aspartate => quinolinate => NAD (M00115)
  Ubiquinone biosynthesis, prokaryotes, chorismate (+ polyprenyl-PP) => ubiquinol (M00117)
  Glutathione biosynthesis, glutamate => glutathione (M00118)
  Pantothenate biosynthesis, valine/L-aspartate => pantothenate (M00119)
  Pentose phosphate pathway, non-oxidative phase, fructose-6P => ribose-5P (M00007)
  Citrate cycle (TCA cycle, Krebs cycle) (M00009)
  Proline biosynthesis, glutamate => proline (M00015)
  Lysine biosynthesis, succinyl-DAP pathway, aspartate => lysine (M00016)
  Methionine biosynthesis, aspartate => homoserine => methionine (M00017)
  Threonine biosynthesis, aspartate => homoserine => threonine (M00018)
  Coenzyme A biosynthesis, pantothenate => CoA (M00120)
  Heme biosynthesis, plants and bacteria, glutamate => heme (M00121)
  Biotin biosynthesis, pimeloyl-ACP/CoA => biotin (M00123)
  Pyridoxal phosphate biosynthesis, erythrose-4P => pyridoxal-P (M00124)
  C5 isoprenoid biosynthesis, non-mevalonate pathway (M00096)
  Lycopene biosynthesis, geranylgeranyl-PP => lycopene (M00097)
  Assimilatory sulfate reduction, sulfate => H2S (M00176)
  UDP-Glc biosynthesis, Glc => UDP-Glc (M00549)
  Betaine biosynthesis, choline => betaine (M00555)
  Glycine cleavage system (M00621)
  Galactose degradation, Leloir pathway, galactose => alpha-D-glucose-1P (M00632)
  Und-P-alpha-L-Ara4N biosynthesis, UDP-Glc => UDP-L-Ara4FN => Und-P-alpha-L-Ara4N (M00761)
  Cytochrome o ubiquinol oxidase (M00417)
  Assimilatory nitrate reduction, nitrate => ammonia (M00531)
  UDP-Gal biosynthesis, Gal => UDP-Gal (M00554)
  Trehalose biosynthesis, D-glucose-1P => trehalose (M00565)
  Isoleucine biosynthesis, threonine => 2-oxobutanoate => isoleucine (M00570)
  Pimeloyl-ACP biosynthesis, BioC-BioH pathway, malonyl-ACP => pimeloyl-ACP (M00572)
  Galacturonate degradation, bacteria, galacturonate => pyruvate + glyceraldehyde-3P (M00631)
  F-type ATPase, prokaryotes and chloroplasts (M00157)
  Phosphate acetyltransferase-acetate kinase pathway, acetyl-CoA => acetate (M00579)
  Leucine biosynthesis, 2-oxoisovalerate => 2-oxoisocaproate (M00432)
  Fatty acid biosynthesis, initiation (M00082)
  Fatty acid biosynthesis, elongation (M00083)
  CAM (Crassulacean acid metabolism), dark (M00168)
  Pyruvate oxidation, pyruvate => acetyl-CoA (M00307)
  beta-Oxidation (M00087)
  Phosphatidylethanolamine (PE) biosynthesis, PA => PS => PE (M00093)
  Arginine biosynthesis, ornithine => arginine (M00844)
  Siroheme biosynthesis, glutamyl-tRNA => siroheme (M00846)
  Glycogen degradation, glycogen => glucose-6P (M00855)
  dTDP-L-Rha biosynthesis, Glc-1P => dTDP-L-Rha (M00793)
  Glycogen biosynthesis, glucose-1P => glycogen/starch (M00854)
  Arginine succinyltransferase pathway, arginine => glutamate (M00879)
  Lipoic acid biosynthesis, plants and bacteria, octanoyl-ACP => dihydrolipoyl-E2/H (M00881)
  Molybdenum cofactor biosynthesis, GTP => molybdenum cofactor (M00880)
  Pyrimidine deoxyribonucleotide biosynthesis, UDP => dTTP (M00938)
  Pyrimidine degradation, uracil => 3-hydroxypropanoate (M00939)
  Proline degradation, proline => glutamate (M00970)
  Guanine ribonucleotide degradation, GMP => Urate (M00959)
  UDP-GlcNAc biosynthesis, prokaryotes, Fru-6P => UDP-GlcNAc (M00909)
  Adenine ribonucleotide degradation, AMP => Urate (M00958)
  Aerobactin biosynthesis, lysine => aerobactin (M00918)
  Thiamine salvage pathway, HMP/HET => TMP (M00899)
  Ubiquinone biosynthesis, O2-independent, prokaryotes, chorismate (+ polyprenyl-PP) => ubiquinol (M00989)
  UDP-MurNAc biosynthesis, Fru-6P => UDP-MurNAc (M00995)
  PreQ1 biosynthesis, GTP => 7-Aminomethyl-7-deazaguanine (M00988)
  UDP-GlcA/GalA biosynthesis, UDP-Glc => UDP-GlcA => UDP-GalA (M00999)
  Sulfoquinovose degradation, sulfoglycolytic Embden-Meyerhof pathway, beta-sulfoquinovose => (S)-DHPS (M01049)
  UDP-ManNAcA biosynthesis, UDP-GlcNAc => UDP-ManNAcA (M01014)
  dTDP-D-Fuc4NAc biosynthesis, Glc-1P => dTDP-D-Fuc4NAc (M01025)
  Zeaxanthin biosynthesis, lycopene => beta-carotene => zeaxanthin (M01045)
